Pathway: Sulfur metabolism - Achromobacter xylosoxidans NCTC10807
KEGG pathway axx00920
Organism: Achromobacter xylosoxidans NCTC10807 (Prokaryotes > Bacteria > Betaproteobacteria > Achromobacter)
Derived from the reference map by orthology, which does not show that the pathway is active here.
Class: Metabolism > Energy metabolism

[Assimilatory sulfate reduction, sulfate => H2S (module M00176, complete in this genome)]
1) Sulfate <=> Adenylyl sulfate. ATP + Sulfate <=> Diphosphate + Adenylyl sulfate (R00529, EC 2.7.7.4). Catalysed by bifunctional enzyme CysN/CysC: cysNC_2 (ERS451415_06043); sulfate adenylyltransferase subunit 1: cysNC_1 (ERS451415_01637); sulfate adenylyltransferase subunit 2: cysD_1 (ERS451415_01636), cysD_2 (ERS451415_06044).
2) Adenylyl sulfate => 3'-Phosphoadenylyl sulfate. ATP + Adenylyl sulfate <=> ADP + 3'-Phosphoadenylyl sulfate (R00509, EC 2.7.1.25). Catalysed by bifunctional enzyme CysN/CysC: cysNC_2.
3) 3'-Phosphoadenylyl sulfate => Sulfite. Thioredoxin + 3'-Phosphoadenylyl sulfate <=> Thioredoxin disulfide + Sulfite + Adenosine 3',5'-bisphosphate (R02021, EC 1.8.4.8). Catalysed by phosphoadenosine phosphosulfate reductase: cysH (ERS451415_01635).
4) Sulfite <=> Hydrogen sulfide. Hydrogen sulfide + 3 NADP+ + 3 H2O <=> Sulfite + 3 NADPH + 3 H+ (R00858, EC 1.8.1.2). Catalysed by sulfite reductase (NADPH) flavoprotein alpha-component: narB (ERS451415_05209); sulfite reductase (NADPH) hemoprotein beta-component: sir (ERS451415_05668).

[Cysteine biosynthesis, serine => cysteine (module M00021, complete in this genome)]
1) L-Serine => O-Acetyl-L-serine. L-Serine + Acetyl-CoA <=> O-Acetyl-L-serine + CoA (R00586, EC 2.3.1.30). Catalysed by serine O-acetyltransferase: cysE (ERS451415_04349).
2) O-Acetyl-L-serine + Hydrogen sulfide => L-Cysteine. O-Acetyl-L-serine + Hydrogen sulfide <=> L-Cysteine + Acetate (R00897, EC 2.5.1.47). Catalysed by cysteine synthase: cysK (ERS451415_06210).

[Dimethylsulfoniopropionate (DMSP) degradation, demethylation pathway, DMSP => methanethiol (module M00990, partly present)]
1) S,S-Dimethyl-beta-propiothetin => 3-(Methylthio)propanoate. Reaction R10333. No gene is listed for this step.
2) 3-(Methylthio)propanoate => 3-(Methylthio)propanoyl-CoA. ATP + 3-(Methylthio)propanoate + CoA <=> AMP + Diphosphate + 3-(Methylthio)propanoyl-CoA (R10820, EC 6.2.1.44). Catalysed by 3-(methylthio)propionyl---CoA ligase: menE (ERS451415_00103), fadK_2 (ERS451415_05289), fadD_10 (ERS451415_04802), fadD_4 (ERS451415_02171).
3) 3-(Methylthio)propanoyl-CoA => 3-(Methylthio)acryloyl-CoA. 3-(Methylthio)propanoyl-CoA + Acceptor <=> 3-(Methylthio)acryloyl-CoA + Reduced acceptor (R11130, EC 1.3.99.41). Catalysed by 3-(methylsulfanyl)propanoyl-CoA dehydrogenase: ERS451415_01629, ERS451415_02170, ERS451415_04796.
4) 3-(Methylthio)acryloyl-CoA => Methanethiol + Acetaldehyde. Reaction R10936. No gene is listed for this step.

[Further reactions]
* Sulfite => Sulfate. Sulfite + H2O + 2 Ferricytochrome c <=> Sulfate + 2 Ferrocytochrome c + 2 H+ (R00528, EC 1.8.2.1). Catalysed by sulfite dehydrogenase (cytochrome) subunit A: yedY_1 (ERS451415_00305).
* Hydrogen sulfide => Polysulfide. n Hydrogen sulfide + n Quinone <=> Polysulfide + n Hydroquinone (R10152, EC 1.8.5.4). Catalysed by sulfide:quinone oxidoreductase: fccB_2 (ERS451415_05944), fccB_1 (ERS451415_03975).
* Thiosulfate => Sulfite. Thiosulfate + Cyanide ion <=> Sulfite + Thiocyanate (R01931, EC 2.8.1.1). Catalysed by thiosulfate/3-mercaptopyruvate sulfurtransferase: sseA (ERS451415_01697).
* Tetrathionate => Thiosulfate. Tetrathionate + 2 e- <=> 2 Thiosulfate (R10150). Catalysed by tetrathionate reductase subunit A: psrA (ERS451415_02245); tetrathionate reductase subunit B: ddhB (ERS451415_02243); tetrathionate reductase subunit C: ERS451415_02244.
* L-Homoserine => O-Succinyl-L-homoserine. Succinyl-CoA + L-Homoserine <=> CoA + O-Succinyl-L-homoserine (R01777, EC 2.3.1.46). Catalysed by homoserine O-acetyltransferase/O-succinyltransferase: metX (ERS451415_00476).
* Alkanesulfonate => Sulfite. Alkanesulfonate + Reduced FMN + Oxygen <=> Aldehyde + FMN + Sulfite + H2O (R07210, EC 1.14.14.5). Catalysed by FMN reductase: ssuE_1 (ERS451415_00328), ssuE_2 (ERS451415_03374); alkanesulfonate monooxygenase: ssuD (ERS451415_00330).
* Methanesulfonic acid => Sulfite. Methanesulfonic acid + Reduced FMN + Oxygen <=> FMN + Sulfite + H2O + Formaldehyde (R10206, EC 1.14.14.34, 1.14.14.5). Catalysed by FMN reductase: ssuE_1, ssuE_2; alkanesulfonate monooxygenase: ssuD.

[Other genes on the map]
* sbp (ERS451415_01631): Sulfate starvation-induced protein 2 [K23163]
* cysW_2 (ERS451415_01632): Sulfate transport system permease protein CysW [K02046]
* cysW_3 (ERS451415_01633): Sulfate transport system permease protein CysW [K02047]
* cysA_1 (ERS451415_01634): Sulfate/thiosulfate import ATP-binding protein CysA [K02045; EC 7.3.2.3]
* tauA_2 (ERS451415_03112): Sulfate starvation-induced protein 1 [K15551]
* tauA_1 (ERS451415_02859): Sulfate starvation-induced protein 1 [K15551]
* ssuC_9 (ERS451415_03114): Putative aliphatic sulfonates transport permease protein ssuC [K15552]
* ssuC_6 (ERS451415_02858): Putative aliphatic sulfonates transport permease protein ssuC [K15552]
* cmpD_3 (ERS451415_03113): Bicarbonate transport ATP-binding protein CmpD [K10831; EC 7.6.2.7]
* ssuA_1 (ERS451415_00329): Putative aliphatic sulfonates-binding protein precursor [K15553]
* ssuA_3 (ERS451415_02938): Putative aliphatic sulfonates-binding protein precursor [K15553]
* ERS451415_04852: alkanesulfonate transporter substrate-binding subunit [K15553]
* ERS451415_00069: ABC-type taurine transport system%2C periplasmic component [K15553]
* ERS451415_02111: ABC-type taurine transport system%2C periplasmic component [K15553]
* ERS451415_02169: alkanesulfonate transporter substrate-binding subunit [K15553]
* ssuC_5 (ERS451415_02168): Putative aliphatic sulfonates transport permease protein ssuC [K15554]
* ssuC_2 (ERS451415_00331): Putative aliphatic sulfonates transport permease protein ssuC [K15554]
* ssuC_7 (ERS451415_02939): Putative aliphatic sulfonates transport permease protein ssuC [K15554]
* ssuC_8 (ERS451415_02940): Putative aliphatic sulfonates transport permease protein ssuC [K15554]
* cmpB_2 (ERS451415_02112): Bicarbonate transport system permease protein CmpB [K15554]
* ssuC_11 (ERS451415_04850): Putative aliphatic sulfonates transport permease protein ssuC [K15554]
* ssuC_1 (ERS451415_00067): Putative aliphatic sulfonates transport permease protein ssuC [K15554]
* cmpD_1 (ERS451415_02167): Bicarbonate transport ATP-binding protein CmpD [K15555; EC 7.6.2.14]
* ssuB_2 (ERS451415_00336): Aliphatic sulfonates import ATP-binding protein SsuB [K15555; EC 7.6.2.14]
* ssuB_8 (ERS451415_02941): Aliphatic sulfonates import ATP-binding protein SsuB [K15555; EC 7.6.2.14]
* ssuB_6 (ERS451415_02113): Aliphatic sulfonates import ATP-binding protein SsuB [K15555; EC 7.6.2.14]
* ssuB_1 (ERS451415_00068): Aliphatic sulfonates import ATP-binding protein SsuB [K15555; EC 7.6.2.14]
* ssuB_10 (ERS451415_04851): Aliphatic sulfonates import ATP-binding protein SsuB [K15555; EC 7.6.2.14]

[Modules complete in this genome]
* Cysteine biosynthesis, serine => cysteine (M00021)
* Assimilatory sulfate reduction, sulfate => H2S (M00176)
